MEint283_SEED_model (joshamilton/Hamilton_acI_2017): genome-scale metabolic model of an organism or community that the file does not name
File MEint283.xml in the GitHub repository joshamilton/Hamilton_acI_2017.

The model has 432 reactions, 596 metabolites and 304 genes. Metabolites by compartment: cytosol_0 544, extracellular_0 52.
The model file names no subsystems; reactions are grouped by the subsystem or pathway that their identifiers have in BiGG, VMH, KEGG or MetaCyc, so a group may be only a fragment of its pathway.

Subsystems (reactions, genes):
- Reactions with no subsystem: 113, 100
- Transport: 32, 42
- Exchange and demand reactions: 26, 0
- Purine metabolism: 23, 9
- Pyrimidine metabolism: 15, 19
- Phenylalanine, tyrosine and tryptophan biosynthesis: 14, 14
- Folate biosynthesis: 12, 7
- Fatty acid elongation: 12, 2
- Glycine, serine and threonine metabolism: 11, 12
- Histidine metabolism: 11, 12
- Citrate cycle (TCA cycle): 9, 7
- Valine, leucine and isoleucine degradation: 9, 4
- Cysteine and methionine metabolism: 8, 5
- Riboflavin metabolism: 8, 6
- Glycolysis / Gluconeogenesis: 8, 8
- Alanine, aspartate and glutamate metabolism: 8, 10
- Pantothenate and CoA biosynthesis: 7, 6
- Arginine and proline metabolism: 7, 7
- Nicotinate and nicotinamide metabolism: 6, 7
- Pentose phosphate pathway: 6, 5
- Peptidoglycan biosynthesis: 6, 5
- Terpenoid backbone biosynthesis: 5, 4
- Lysine biosynthesis: 5, 4
- Valine, leucine and isoleucine biosynthesis: 5, 4
- Amino sugar and nucleotide sugar metabolism: 4, 3
- Glycerophospholipid metabolism: 4, 2
- Ubiquinone and other terpenoid-quinone biosynthesis: 4, 4
- Porphyrin and chlorophyll metabolism: 4, 4
- Carotenoid biosynthesis: 3, 1
- D-Glutamine and D-glutamate metabolism: 3, 4
- Vitamin B6 metabolism: 3, 2
- One carbon pool by folate: 3, 3
- Lysine degradation: 2, 2
- Thiamine metabolism: 2, 2
- Methane metabolism: 2, 2
- Galactose metabolism: 2, 2
- D-Alanine metabolism: 2, 2
- beta-Alanine metabolism: 2, 2
- Glycerolipid metabolism: 2, 3
- Carbon fixation in photosynthetic organisms: 2, 2
- Fatty Acid Degradation: 2, 2
- Fructose and mannose metabolism: 2, 4
- superpathway of chorismate metabolism: 1, 1
- Pyruvate metabolism: 1, 2
- ophiobolin F biosynthesis: 1, 1
- Glutathione metabolism: 1, 3
- glycerol degradation V: 1, 2
- ATP biosynthesis: 1, 4
- sedoheptulose bisphosphate bypass: 1, 1
- superpathway of histidine, purine, and pyrimidine biosynthesis: 1, 2
- Glyoxylate and dicarboxylate metabolism: 1, 1
- Phenylalanine metabolism: 1, 1
- Tryptophan metabolism: 1, 1
- aerobic respiration I (cytochrome c): 1, 3
- enterobacterial common antigen biosynthesis: 1, 1
- Carbon fixation pathways in prokaryotes: 1, 3
- (aminomethyl)phosphonate degradation: 1, 1
- Nitrogen metabolism: 1, 0
- aminopropanol phosphate biosynthesis II: 1, 0
- Tropane, piperidine and pyridine alkaloid biosynthesis: 1, 0

Biomass reaction GramNegativeBiomass auto biomass: 0.010648 Dianteisoheptadecanoylphosphatidylglycerol + 0.00309647 FAD + 0.00309647 2-Demethylmenaquinone 8 + 0.241799 L-Isoleucine + 0.50987 Glycine + 0.010648 Diisoheptadecanoylphosphatidylethanolamine + 0.00309647 NADP + 0.427934 L-Alanine + Protein biosynthesis + 0.0761465 L-Cysteine + 0.010648 Diisoheptadecanoylphosphatidylglycerol + 0.00309647 Zn2+ + 0.0250106 core oligosaccharide lipid A + 35.5403 H2O + 0.127801 L-Methionine + 0.154519 L-Phenylalanine + 0.0160207 dGTP + 0.0250106 Peptidoglycan polymer (n subunits) + 0.120677 L-Tyrosine + 0.00309647 CoA + 0.010648 Dianteisoheptadecanoylphosphatidylethanolamine + 0.00309647 Siroheme + 0.135407 GTP + 0.00309647 Cl- + 0.00309647 5-Methyltetrahydrofolate + 0.184355 L-Proline + 0.0908319 UTP + 0.00309647 Tetrahydrofolate + 0.00309647 Cu2+ + 0.352233 L-Valine + 0.010648 Stearoylcardiolipin (B. subtilis) + 0.00309647 10-Formyltetrahydrofolate + 0.375389 L-Leucine + 0.00309647 Spermidine + 0.00309647 Mn2+ + 0.00309647 Mg + 0.200831 L-Aspartate + 0.211073 L-Threonine + 0.285438 L-Lysine + 0.00309647 Putrescine + 0.00309647 Sulfate + 0.010648 Phosphatidylglycerol dioctadecanoyl + 0.010648 Isoheptadecanoylcardiolipin (B. subtilis) + 0.0792636 L-Histidine + 0.0472019 L-Tryptophan + RNA transcription + 0.00309647 TPP + 0.200831 L-Asparagine + 0.0250106 Bactoprenyl diphosphate + 0.179456 L-Serine + 0.219088 L-Glutamine + DNA replication + 0.00309647 Riboflavin + 0.00309647 Ca2+ + 0.0160207 dCTP + 0.00309647 Fe2+ + 0.010648 Anteisoheptadecanoylcardiolipin (B. subtilis) + 0.00309647 GSH + 0.00309647 Pyridoxal phosphate + 0.00309647 NAD + 0.00309647 Calomide + 0.00309647 Menaquinone 8 + 0.0160207 TTP + 0.00309647 Co2+ + 0.00309647 K+ + 0.0160207 dATP + 0.00309647 Ubiquinone-8 + 40.1102 ATP + 0.00309647 fe3 + 0.00309647 ACP + 0.00309647 S-Adenosyl-L-methionine + 0.0841036 CTP + 0.010648 phosphatidylethanolamine dioctadecanoyl + 0.246697 L-Arginine + 0.00309647 Heme + 0.219088 L-Glutamate => 40 ADP + 0.0250106 Peptidoglycan polymer (n-1 subunits) + 0.00309647 Dimethylbenzimidazole + 40 H+ + 0.00309647 Cobinamide + 0.00309647 apo-ACP + Biomass + 0.484601 PPi + 39.9969 Phosphate